Lactobacillus delbrueckii strain Lacto_22L (Tjmoutinho/Lactobacillus): Purine metabolism
Organism: Lactobacillus delbrueckii
39 reactions and 31 genes.
The model file names no subsystems; reactions are grouped by the subsystem or pathway that their identifiers have in BiGG, VMH, KEGG or MetaCyc, so a group may be only a fragment of its pathway.

- H2O + Guanosine 3',5'-bis(diphosphate) -> PPi + GDP in the cytosol. guanosine-3',5'-bis(diphosphate) 3'-diphosphohydrolase (EC 3.1.7.2), encoded by 1584_._14_._peg_._1655.
- ATP + AMP + H+ <-> 2 ADP in the cytosol. ATP:AMP phosphotransferase (EC 2.7.4.3), encoded by 1584_._14_._peg_._1190.
- GTP + trdrd -> H2O + dGTP + trdox in the cytosol. 2'-Deoxyguanosine 5'-triphosphate:oxydized-thioredoxin 2'-oxidoreductase (EC 1.17.4.2), encoded by 1584_._14_._peg_._2023.
- ATP + Deoxyguanosine <-> ADP + H+ + dGMP in the cytosol. ATP:deoxyguanosine 5'-phosphotransferase (EC 2.7.1.113), encoded by ((1584_._14_._peg_._152 or 1584_._14_._peg_._153) and (1584_._14_._peg_._152 or 1584_._14_._peg_._153)) or (1584_._14_._peg_._152 or 1584_._14_._peg_._153).
- ATP + H+ + dGMP <-> ADP + dGDP in the cytosol. ATP:(d)GMP phosphotransferase (EC 2.7.4.12, 2.7.4.8), encoded by 1584_._14_._peg_._395 or 1584_._14_._peg_._395.
- H2O + Adenosine <-> D-Ribose + Adenine in the cytosol. Adenosine ribohydrolase (EC 3.2.2.1, 3.2.2.7, 3.2.2.8), encoded by 1584_._14_._peg_._1581.
- H2O + Xanthosine <-> D-Ribose + XAN in the cytosol. Xanthosine ribohydrolase (EC 3.2.2.1, 3.2.2.8), encoded by 1584_._14_._peg_._1581.
- H2O + Inosine <-> D-Ribose + HYXN in the cytosol. Inosine ribohydrolase (EC 3.2.2.1, 3.2.2.2, 3.2.2.8), encoded by 1584_._14_._peg_._1581.
- H2O + Guanosine <-> D-Ribose + Guanine in the cytosol. Guanosine ribohydrolase (EC 3.2.2.1, 3.2.2.8), encoded by 1584_._14_._peg_._1581.
- PRPP + Guanine -> PPi + H+ + GMP in the cytosol. GMP:diphosphate 5-phospho-alpha-D-ribosyltransferase (EC 2.4.2.22, 2.4.2.7, 2.4.2.8), encoded by 1584_._14_._peg_._1309.
- NADPH + 2 H+ + GMP -> NADP + NH3 + IMP in the cytosol. inosine-5'-phosphate:NADP+ oxidoreductase (aminating) (EC 1.6.6.8, 1.7.1.7), encoded by 1584_._14_._peg_._1824.
- GTP + L-Aspartate + IMP -> Phosphate + GDP + 2 H+ + Adenylosuccinate in the cytosol. IMP:L-aspartate ligase (GDP-forming) (EC 6.3.4.4), encoded by 1584_._14_._peg_._1823 or 1584_._14_._peg_._2063.
- Adenylosuccinate <-> AMP + Fumarate in the cytosol. N6-(1,2-dicarboxyethyl)AMP AMP-lyase (fumarate-forming) (EC 4.3.2.2), encoded by 1584_._14_._peg_._428 or 1584_._14_._peg_._428.
- SAICAR <-> H+ + Fumarate + AICAR in the cytosol. 1-(5'-Phosphoribosyl)-5-amino-4-(N-succinocarboxamide)-imidazole AMP-lyase (EC 4.3.2.2), encoded by 1584_._14_._peg_._428 or 1584_._14_._peg_._428.
- 10-Formyltetrahydrofolate + AICAR <-> Tetrahydrofolate + FAICAR in the cytosol. 10-Formyltetrahydrofolate:5'-phosphoribosyl-5-amino-4-imidazolecarboxamide formyltransferase (EC 2.1.2.3), encoded by 1584_._14_._peg_._421 and 1584_._14_._peg_._421.
- H2O + IMP <-> FAICAR in the cytosol. IMP 1,2-hydrolase (decyclizing) (EC 2.1.2.3, 3.5.4.10), encoded by 1584_._14_._peg_._421 and 1584_._14_._peg_._421.
- H2O + NAD + IMP <-> NADH + H+ + XMP in the cytosol. IMP:NAD+ oxidoreductase (EC 1.1.1.205), encoded by 1584_._14_._peg_._1820 or 1584_._14_._peg_._1822.
- ATP + H+ + GMP <-> ADP + GDP in the cytosol. ATP:GMP phosphotransferase (EC 2.7.4.8), encoded by 1584_._14_._peg_._395 or 1584_._14_._peg_._395.
- H2O + H+ + Guanine -> NH3 + XAN in the cytosol. Guanine aminohydrolase (EC 3.5.4.3), encoded by 1584_._14_._peg_._439.
- PRPP + XAN -> PPi + H+ + XMP in the cytosol. XMP:pyrophosphate phosphoribosyltransferase (EC 2.4.2.22, 2.4.2.8), encoded by 1584_._14_._peg_._1309.
- PRPP + HYXN -> PPi + H+ + IMP in the cytosol. IMP:diphosphate phospho-D-ribosyltransferase (EC 2.4.2.8), encoded by 1584_._14_._peg_._1309.
- PRPP + Adenine -> PPi + AMP + H+ in the cytosol. AMP:diphosphate phospho-D-ribosyltransferase (EC 2.4.2.7, 2.4.2.8), encoded by 1584_._14_._peg_._255.
- H2O + L-Glutamine + PRPP -> PPi + L-Glutamate + H+ + 5-Phosphoribosylamine in the cytosol. 5-phosphoribosylamine:diphosphate phospho-alpha-D-ribosyltransferase (glutamate-amidating) (EC 2.4.2.14), encoded by 1584_._14_._peg_._423.
- ATP + Glycine + 5-Phosphoribosylamine -> ADP + Phosphate + H+ + GAR in the cytosol. 5-Phospho-D-ribosylamine:glycine ligase (ADP-forming) (EC 6.3.4.13), encoded by 1584_._14_._peg_._420.
- ATP + L-Aspartate + 5'-Phosphoribosyl-4-carboxy-5-aminoimidazole -> ADP + Phosphate + H+ + SAICAR in the cytosol. 1-(5-Phosphoribosyl)-5-amino-4-carboxyimidazole:L-aspartate ligase (ADP-forming) (EC 6.3.2.6), encoded by 1584_._14_._peg_._427 or 1584_._14_._peg_._422.
- H2O + ADPribose -> AMP + 2 H+ + ribose-5-phosphate in the cytosol. ADPribose ribophosphohydrolase (EC 3.6.1.-, 3.6.1.13, 3.6.1.21), encoded by 1584_._14_._peg_._1518 or 1584_._14_._peg_._654.
- ATP + Deoxyadenosine <-> ADP + H+ + dAMP in the cytosol. ATP:deoxyadenosine 5'-phosphotransferase (EC 2.7.1.76), encoded by (1584_._14_._peg_._152 or 1584_._14_._peg_._153) and (1584_._14_._peg_._152 or 1584_._14_._peg_._153).
- ATP + H+ + dAMP <-> ADP + dADP in the cytosol. ATP:dAMP phosphotransferase (EC 2.7.4.11, 2.7.4.3), encoded by 1584_._14_._peg_._1190.
- ATP + GTP <-> AMP + 2 H+ + Guanosine 5'-triphosphate,3'-diphosphate in the cytosol. ATP:GTP 3'-diphosphotransferase (EC 2.7.6.5), encoded by 1584_._14_._peg_._1655 or (1584_._14_._peg_._1345 or 1584_._14_._peg_._1641).
- H2O + 2',3'-Cyclic AMP -> H+ + 3'-AMP in the cytosol. 2',3'-Cyclic AMP 3'-nucleotidohydrolase (EC 3.1.4.16), encoded by 1584_._14_._peg_._1589.
- H2O + 2',3'-Cyclic GMP -> H+ + Gp in the cytosol. 2',3'-Cyclic GMP 3'-nucleotidohydrolase (EC 3.1.4.16), encoded by 1584_._14_._peg_._1589.
- H2O + ATP + L-Glutamine + N-Formyl-GAR -> ADP + Phosphate + L-Glutamate + H+ + 5'-Phosphoribosylformylglycinamidine in the cytosol. 5'-Phosphoribosylformylglycinamide:L-glutamine amido-ligase (ADP-forming) (EC 6.3.5.3), encoded by 1584_._14_._peg_._424 and 1584_._14_._peg_._425 and 1584_._14_._peg_._426.
- ATP + 5'-Phosphoribosylformylglycinamidine <-> ADP + Phosphate + H+ + AIR in the cytosol. 2-(Formamido)-N1-(5-phosphoribosyl)acetamidine cyclo-ligase (ADP-forming) (EC 6.3.3.1), encoded by 1584_._14_._peg_._422 or 1584_._14_._peg_._422.
- ATP + Adenosine <-> ADP + AMP + H+ in the cytosol. ATP:adenosine 5'-phosphotransferase (EC 2.7.1.20, 2.7.1.74), encoded by 1584_._14_._peg_._500.
- H2O + 5-Hydroxyisourate -> H+ + 5-Hydroxy-2-oxo-4-ureido-2,5-dihydro-1H-imidazole-5-carboxylate in the cytosol. 5-Hydroxyisourate amidohydrolase (EC 3.5.2.17), encoded by 1584_._14_._peg_._1754.
- 5-Hydroxy-2-oxo-4-ureido-2,5-dihydro-1H-imidazole-5-carboxylate -> CO2 + (R)-Allantoin in the cytosol. rxn04457, no gene assigned.
- H2O + H+ + Deoxyadenosine -> NH3 + Deoxyinosine in the cytosol. Deoxyadenosine aminohydrolase (EC 3.5.4.4), encoded by 1584_._14_._peg_._439.
- H2O + H+ + Adenosine -> NH3 + Inosine in the cytosol. Adenosine aminohydrolase (EC 3.5.4.4), encoded by 1584_._14_._peg_._439.
- ATP + trdrd -> H2O + dATP + trdox in the cytosol. 2'-Deoxyadenosine 5'-triphosphate:oxydized-thioredoxin 2'-oxidoreductase (EC 1.17.4.2), encoded by 1584_._14_._peg_._2023.

Genes: 1584_._14_._peg_._1309, 1584_._14_._peg_._428, 1584_._14_._peg_._1655, 1584_._14_._peg_._1824, 1584_._14_._peg_._1190, 1584_._14_._peg_._2023, 1584_._14_._peg_._152, 1584_._14_._peg_._153, 1584_._14_._peg_._1581, 1584_._14_._peg_._255, 1584_._14_._peg_._423, 1584_._14_._peg_._1823, 1584_._14_._peg_._2063, 1584_._14_._peg_._395, 1584_._14_._peg_._427, 1584_._14_._peg_._422, 1584_._14_._peg_._421, 1584_._14_._peg_._1518, 1584_._14_._peg_._654, 1584_._14_._peg_._420, 1584_._14_._peg_._1345, 1584_._14_._peg_._1641, 1584_._14_._peg_._1589, 1584_._14_._peg_._1820, 1584_._14_._peg_._1822, 1584_._14_._peg_._424, 1584_._14_._peg_._425, 1584_._14_._peg_._426, 1584_._14_._peg_._500, 1584_._14_._peg_._1754, 1584_._14_._peg_._439